KBase model GCF_000164695.2, a genome-scale metabolic model of Rothia dentocariosa ATCC 17931: subsystems with one or two reactions
The model file names no subsystems; reactions are grouped by the subsystem or pathway that their identifiers have in BiGG, VMH, KEGG or MetaCyc, so a group may be only a fragment of its pathway.

S-adenosyl-L-methionine cycle I
1. S-ribosylhomocysteine lyase, EC 4.4.1.21
   S-Ribosylhomocysteine => Homocysteine + 4-5-dihydroxy-2-3-pentanedione  (cytosol)
   Genes: HMPREF0733_RS07375

(aminomethyl)phosphonate degradation
1. diphosphate phosphohydrolase, EC 3.6.1.1
   H2O + PPi => 2 Phosphate + H+  (cytosol)
   Genes: ppa [HMPREF0733_RS03450]

Cysteine Metabolism
1. O3-acetyl-L-serine:thiosulfate 2-amino-2-carboxyethyltransferase (reducing, L-cysteine-forming), EC 2.5.1.47, 2.5.1.49
   H2S2O3 + O-Acetyl-L-serine + trdrd => Acetate + H+ + Sulfite + L-Cysteine + trdox  (cytosol)
   Genes: cysK [HMPREF0733_RS10335]

Taurine and hypotaurine metabolism
1. ATP:acetate phosphotransferase, EC 2.7.2.1, 2.7.2.15
   ATP + Acetate <=> ADP + Acetylphosphate  (cytosol)
   Genes: HMPREF0733_RS03540
2. acetyl-CoA:phosphate acetyltransferase, EC 2.3.1.8
   Phosphate + Acetyl-CoA <=> CoA + Acetylphosphate  (cytosol)
   Genes: pta [HMPREF0733_RS03585]

Transport, Vacuolar
1. H2Ot5
   H2O [cytosol] => H2O [extracellular space]
2. GLUt2
   L-Glutamate [extracellular space] + H+ [extracellular space] <=> L-Glutamate [cytosol] + H+ [cytosol]
   Genes: HMPREF0733_RS07040 and HMPREF0733_RS08765

Purine and Pyrimidine Biosynthesis
1. dihydroorotic acid (menaquinone-8), EC 1.3.3.1
   S-Dihydroorotate + Menaquinone 8 => Orotate + Menaquinol 8  (cytosol)
   Genes: HMPREF0733_RS09185

glycerol degradation I
1. glycerol transport in/out via diffusion reversible
   Glycerol [cytosol] <=> Glycerol [extracellular space]
   Genes: HMPREF0733_RS04000 and HMPREF0733_RS07820

Teichoic acid biosynthesis
1. trans-hexaprenyltranstransferase, EC 2.5.1.-, 2.5.1.30
   Isopentenyldiphosphate + all-trans-Hexaprenyl diphosphate => PPi + H+ + all-trans-Heptaprenyl diphosphate  (cytosol)
   Genes: HMPREF0733_RS01935

Carbon fixation in photosynthetic organisms
1. Sedoheptulose 1,7-bisphosphate D-glyceraldehyde-3-phosphate-lyase, EC 4.1.2.-, 4.1.2.13
   Sedoheptulose 1,7-bisphosphate <=> Glycerone-phosphate + D-Erythrose4-phosphate  (cytosol)
   Genes: fbaA [HMPREF0733_RS03765]
2. D-Fructose 6-phosphate:D-glyceraldehyde-3-phosphate glycolaldehyde transferase, EC 2.2.1.1
   D-fructose-6-phosphate + Glyceraldehyde3-phosphate <=> D-Xylulose5-phosphate + D-Erythrose4-phosphate  (cytosol)
   Genes: tkt [HMPREF0733_RS09015]

Peptidoglycan Metabolism
1. Undecaprenyl-diphospho-N-acetylmuramoyl-(N-acetylglucosamine)-, EC 6.3.1.2
   ATP + NH3 + Undecaprenyl-diphospho-N-acetylmuramoyl-(N-acetylglucosamine)-L-alanyl-D-glutamyl-L-lysyl-D-alanyl-D-alanine => ADP + Phosphate + H+ + Undecaprenyl-diphospho-N-acetylmuramoyl-(N-acetylglucosamine)-L-alanyl-D-glutaminyl-L-lysyl-D-alanyl-D-alanine  (cytosol)
   Genes: glnA [HMPREF0733_RS00065] and HMPREF0733_RS08055

Transport, Outer Membrane Porin
1. FE3t4
   fe3 [extracellular space] => fe3 [cytosol]
   Genes: efeB [HMPREF0733_RS07615] and efeO [HMPREF0733_RS07610]

Pentose and glucuronate interconversions
1. UTP:alpha-D-glucose-1-phosphate uridylyltransferase, EC 2.7.7.9
   UTP + Glucose-1-phosphate <=> PPi + UDP-glucose  (cytosol)
   Genes: galU [HMPREF0733_RS00990]
2. L-Arabitol:NADP+ 1-oxidoreductase, EC 1.1.1.21
   NADP + L-Lyxitol <=> NADPH + H+ + L-Arabinose  (cytosol)
   Genes: HMPREF0733_RS06340

Butanoate metabolism
1. (R,R)-Butane-2,3-diol:NAD+ oxidoreductase, EC 1.1.1.4
   NAD + BDOH <=> NADH + H+ + ACTN  (cytosol)
   Genes: HMPREF0733_RS09160
2. Acetoacetate:CoA ligase (AMP-forming), EC 6.2.1.16
   ATP + CoA + Acetoacetate => PPi + AMP + H+ + Acetoacetyl-CoA  (cytosol)
   Genes: HMPREF0733_RS07870 and HMPREF0733_RS04060 and HMPREF0733_RS02925 and HMPREF0733_RS07650

Lipoic acid metabolism
1. ATP:lipoate adenylyltransferase, EC 2.7.7.63
   ATP + Lipoate <=> PPi + Lipoyl-AMP  (cytosol)
   Genes: HMPREF0733_RS09775

superoxide radicals degradation
1. Superoxide:superoxide oxidoreductase, EC 1.15.1.1
   2 H+ + 2 O2- => O2 + H2O2  (cytosol)
   Genes: HMPREF0733_RS04570

superpathway of chorismate metabolism
1. GTP 7,8-8,9-dihydrolase, EC 3.5.4.16
   H2O + GTP => Formate + H+ + 7,8-Dihydroneopterin 3'-triphosphate  (cytosol)
   Genes: folE [HMPREF0733_RS03405]
2. 1,4-dihydroxy-2-naphthoate octaprenyltransferase, EC 2.5.1.74
   1-4-Dihydroxy-2-naphthoate + Farnesylfarnesylgeraniol => CO2 + PPi + 2-Demethylmenaquinol 8  (cytosol)

TCA cycle VII (acetate-producers)
1. FAD-dependent malate dehydrogenase, EC 1.1.5.4, 1.1.99.16
   L-Malate + Ubiquinone-8 => Oxaloacetate + Ubiquinol-8  (cytosol)
   Genes: HMPREF0733_RS10595

Lysine degradation
1. 6-Amino-2-oxohexanoate cyclation
   2-Oxo-6-aminocaproate => H2O + H+ + delta1-Piperideine-2-carboxylate  (cytosol)
2. Butanoyl-CoA:(acceptor) 2,3-oxidoreductase, EC 1.3.1.44, 1.3.8.1
   NADH + H+ + Crotonyl-CoA => NAD + Butyryl-CoA  (cytosol)
   Genes: HMPREF0733_RS04050 or (HMPREF0733_RS08565 and HMPREF0733_RS03835)

Glyoxylate and dicarboxylate metabolism
1. aldehyde dehydrogenase (glyoxylate, NAD)
   H2O + NAD + Glyoxalate <=> NADH + 2 H+ + Oxalate  (cytosol)
   Genes: HMPREF0733_RS06840
2. hydrogen-peroxide:hydrogen-peroxide oxidoreductase, EC 1.11.1.21, 1.11.1.6
   2 H2O2 => 2 H2O + O2  (cytosol)
   Genes: HMPREF0733_RS01895

Lipids
1. acyl-CoA dehydrogenase (hexadecanoyl-CoA)
   NADH + H+ + (2E)-Hexadecenoyl-CoA => NAD + Palmitoyl-CoA  (cytosol)
   Genes: HMPREF0733_RS04050
2. b-ketoacyl synthetase (n-C14:0)
   12 NADPH + Acetyl-CoA + 17 H+ + 6 Malonyl-CoA => 5 H2O + 12 NADP + 7 CoA + 6 CO2 + Myristic acid  (cytosol)

Glutathione metabolism
1. L-cysteinylglycine dipeptidase, EC 3.4.11.1, 3.4.11.2, 3.4.11.23
   H2O + Cys-Gly <=> Glycine + L-Cysteine  (cytosol)
   Genes: (map [HMPREF0733_RS01320] and map [HMPREF0733_RS08030]) or HMPREF0733_RS00020 or (pepN [HMPREF0733_RS10070] and pepN [HMPREF0733_RS09150])
2. glutathione gamma-glutamylaminopeptidase, EC 2.3.2.2, 3.4.19.13
   L-Glutamate + Cys-Gly => H2O + GSH  (cytosol)

heterolactic fermentation
1. rxn11040, EC 1.1.1.343, 1.1.1.44
   NAD + 6-Phospho-D-gluconate <=> NADH + CO2 + D-Ribulose5-phosphate  (cytosol)
   Genes: gndA [HMPREF0733_RS10345]

ATP biosynthesis
1. F(1)-ATPase, EC 3.6.3.14, 7.1.2.2
   ADP [cytosol] + Phosphate [cytosol] + 4 H+ [extracellular space] <=> H2O [cytosol] + ATP [cytosol] + 3 H+ [cytosol]
   Genes: atpA [HMPREF0733_RS08215] and HMPREF0733_RS08210 and atpD [HMPREF0733_RS08225] and HMPREF0733_RS08230 and HMPREF0733_RS08220 and HMPREF0733_RS08190

Carbohydrates and related molecules
1. 6-phospho-beta-glucosidase
   H2O + Salicin-6P => D-glucose-6-phosphate + Saligenin  (cytosol)
   Genes: HMPREF0733_RS09785

adenosylcobalamin biosynthesis II (aerobic)
1. S-adenosyl-L-methionine:uroporphyrinogen-III C-methyltransferase, EC 2.1.1.107
   S-Adenosyl-L-methionine + UroporphyrinogenIII <=> S-Adenosyl-homocysteine + H+ + Precorrin 1  (cytosol)
   Genes: HMPREF0733_RS00535 and cobA [HMPREF0733_RS09985]
2. S-adenosyl-L-methionine:precorrin-1 C-methyltransferase, EC 2.1.1.107
   S-Adenosyl-L-methionine + Precorrin 1 <=> S-Adenosyl-homocysteine + Precorrin 2  (cytosol)
   Genes: HMPREF0733_RS00535 and cobA [HMPREF0733_RS09985]

D-Alanine metabolism
1. alanine racemase, EC 5.1.1.1
   L-Alanine <=> D-Alanine  (cytosol)
   Genes: alr [HMPREF0733_RS01205]
2. D-AlanineD-Alanine ligase (ADP-forming), EC 6.3.2.4
   ATP + 2 D-Alanine => ADP + Phosphate + H+ + Ala-Ala  (cytosol)

aerobic respiration I (cytochrome c)
1. dihydronicotinamide adenine dinucleotide-coenzyme Q reductase, EC 1.6.5.2, 1.6.5.3, 1.6.5.9
   NADH + H+ + Ubiquinone-8 => NAD + Ubiquinol-8  (cytosol)
   Genes: HMPREF0733_RS06505
2. fumarate reductase complex (i.e. FRD, involved in anaerobic respiration, repressed in aerobic respiration), EC 1.3.5.1, 1.3.99.1
   Succinate + Ubiquinone-8 <=> Fumarate + Ubiquinol-8  (cytosol)
   Genes: sdhA [HMPREF0733_RS06455] or (sdhC [HMPREF0733_RS06445] and HMPREF0733_RS06450) or (sdhA [HMPREF0733_RS06455] and HMPREF0733_RS06460)

ophiobolin F biosynthesis
1. geranylgeranyl-diphosphate:isopentenyl-diphosphate transtransferase, EC 2.5.1.81
   Isopentenyldiphosphate + Geranylgeranyl diphosphate => PPi + H+ + pendp  (cytosol)
   Genes: HMPREF0733_RS01935

enterobacterial common antigen biosynthesis
1. UDP-N-acetyl-D-glucosamine:undecaprenyl-phosphate N-acetyl-D-glucosamine phosphotransferase, EC 2.7.8.33
   UDP-N-acetylglucosamine + Undecaprenylphosphate <=> UMP + Undecaprenyl diphospho N-acetyl-glucosamine  (cytosol)
   Genes: HMPREF0733_RS08180

Quinone Biosynthesis
1. PPTT, EC 2.5.1.-, 2.5.1.33
   Isopentenyldiphosphate + pendp => PPi + H+ + all-trans-Hexaprenyl diphosphate  (cytosol)
   Genes: HMPREF0733_RS01935

Benzoate degradation
1. 4-Carboxymuconolactone carboxy-lyase, EC 4.1.1.44
   H+ + 4-Carboxymuconolactone => CO2 + 3-oxoadipate-enol-lactone  (cytosol)
   Genes: HMPREF0733_RS03885

pyruvate fermentation to hexanol (engineered)
1. trans-2-hexenoyl-CoA  reductase (NAD+), EC 1.3.1.44
   NADH + H+ + (2E)-Hexenoyl-CoA => NAD + Hexanoyl-CoA  (cytosol)
   Genes: HMPREF0733_RS04050

long-chain fatty acid activation
1. acyl-coenzyme A ligase, EC 6.2.1.3
   ATP + CoA + ocdca => PPi + AMP + H+ + strcoa  (cytosol)
   Genes: HMPREF0733_RS07870 and HMPREF0733_RS02925 and HMPREF0733_RS07650 and HMPREF0733_RS04060
2. acyl-coenzyme A ligase, EC 6.2.1.3
   ATP + CoA + Myristic acid => PPi + AMP + H+ + Myristoyl-CoA  (cytosol)
   Genes: HMPREF0733_RS07870 and HMPREF0733_RS04060 and HMPREF0733_RS02925 and HMPREF0733_RS07650

Methionine and cysteine metabolism
1. O-Succinyl-L-homoserine succinate-lyase (adding cysteine), EC 2.5.1.48
   Succinate + H+ + Cystathionine <=> L-Cysteine + O-Succinyl-L-homoserine  (cytosol)
   Genes: HMPREF0733_RS05940

Carbon fixation pathways in prokaryotes
1. Succinate:(acceptor) oxidoreductase, EC 1.3.99.1
   Fumarate + FADH2 => FAD + Succinate + H+  (cytosol)
   Genes: sdhC [HMPREF0733_RS06445] or HMPREF0733_RS06450 or (sdhA [HMPREF0733_RS06455] and HMPREF0733_RS06460)

superpathway of cytosolic glycolysis (plants), pyruvate dehydrogenase and TCA cycle
1. 2-Oxoglutarate dehydrogenase complex, EC 1.2.1.M9, 1.2.4.2, 1.8.1.4
   NAD + CoA + 2-Oxoglutarate <=> NADH + CO2 + Succinyl-CoA  (cytosol)
   Genes: HMPREF0733_RS00140 or HMPREF0733_RS00140

Channel-type facilitator
1. potassium transport out via proton antiport, EC 2.A.37.-.-
   H+ [extracellular space] + K+ [cytosol] <=> H+ [cytosol] + K+ [extracellular space]
   Genes: HMPREF0733_RS02080 or (HMPREF0733_RS08435 and HMPREF0733_RS08440 and HMPREF0733_RS02085)

Nucleotide Metabolism
1. adenylate kinase (Inorganic triphosphate)
   AMP + Triphosphate <=> ADP + PPi  (cytosol)
   Genes: HMPREF0733_RS01325 and HMPREF0733_RS09625

superpathway of histidine, purine, and pyrimidine biosynthesis
1. (S)-dihydroorotate:quinone oxidoreductase, EC 1.3.3.1, 1.3.5.2
   S-Dihydroorotate + Ubiquinone-8 => Orotate + Ubiquinol-8  (cytosol)
   Genes: HMPREF0733_RS09185

Respiration
1. Ferredoxin:NADP+ oxidoreductase, EC 1.18.1.2
   NADP + H+ + Reducedferredoxin <=> NADPH + Oxidizedferredoxin  (cytosol)
   Genes: HMPREF0733_RS05485

sedoheptulose bisphosphate bypass
1. ATP:Sedoheptulose 7-phosphate 1-phosphotransferase, EC 2.7.1.11
   ATP + Sedoheptulose7-phosphate <=> ADP + H+ + Sedoheptulose 1,7-bisphosphate  (cytosol)
   Genes: HMPREF0733_RS01660

pentose phosphate pathway (oxidative branch) I
1. D-glucose-6-phosphate:NADP+ 1-oxidoreductase, EC 1.1.1.363, 1.1.1.49
   NADP + D-glucose-6-phosphate <=> NADPH + H+ + 6-phospho-D-glucono-1-5-lactone  (cytosol)
   Genes: zwf [HMPREF0733_RS09005]

Fatty acid activation
1. fatty-acid--CoA ligase (octadecenoate)
   ATP + CoA + octadecenoate => PPi + AMP + Octadecenoyl-CoA  (cytosol)
   Genes: HMPREF0733_RS07870 and HMPREF0733_RS04060 and HMPREF0733_RS02925 and HMPREF0733_RS07650

Phenylalanine metabolism
1. L-Phenylalanine:2-oxoglutarate aminotransferase, EC 2.6.1.1, 2.6.1.5, 2.6.1.57
   2-Oxoglutarate + L-Phenylalanine <=> L-Glutamate + Phenylpyruvate  (cytosol)
   Genes: HMPREF0733_RS02960

acetoin degradation
1. acetyl-CoA:acetoin O-acetyltransferase, EC 2.3.1.190
   NAD + CoA + ACTN => NADH + Acetyl-CoA + H+ + Acetaldehyde  (cytosol)

Threonine and Lysine Metabolism
1. diaminopimelate dehydrogenase
   NADPH + NH3 + 2 H+ + tetrahydrodipicolinate => NADP + meso-2,6-Diaminopimelate  (cytosol)

L-lysine biosynthesis I
1. L-Aspartate-4-semialdehyde hydro-lyase (adding pyruvate and cyclizing), EC 4.2.1.52
   Pyruvate + L-Aspartate4-semialdehyde => 2 H2O + H+ + Dihydrodipicolinate  (cytosol)

superpathway of (Kdo)2-lipid A biosynthesis
1. D-arabinose-5-phosphate aldose-ketose-isomerase, EC 5.3.1.13
   D-Ribulose5-phosphate => D-Arabinose5-phosphate  (cytosol)

Fatty acid synthesis
1. Fatty acid biosynthesis (n-C18:0)
   16 NADPH + 15 H+ + Acetoacetyl-ACP + 7 Malonyl-acyl-carrierprotein- => 8 H2O + 16 NADP + 7 CO2 + 7 ACP + Octadecanoyl-ACP  (cytosol)

Alanine and Aspartate Metabolism
1. D-Amino acid dehydrogenase, EC 1.4.99.1
   NH3 + Pyruvate + FADH2 => H2O + FAD + H+ + D-Alanine  (cytosol)

Lipid A-core biosynthesis (E. coli K-12)
1. heptosyltransferase I (LPS core synthesis), EC 2.4.-.-
   3 H+ + kdo2-lipid a + ADP-L-glycero-D-manno-heptose => ADP + heptosyl-kdo2-lipidA  (cytosol)
2. heptosyltransferase II (LPS core synthesis), EC 2.-.-.-
   ADP-L-glycero-D-manno-heptose + heptosyl-kdo2-lipidA => ADP + heptosyl-heptosyl-kdo2-lipidA  (cytosol)

Valine, leucine, and isoleucine metabolism
1. 3-isopropylmalate dehydrogenase
   NAD + 2-Isopropylmalate => NADH + CO2 + 4MOP  (cytosol)